One subsystem of AGORA2 Escherichia coli H299, a genome-scale metabolic model of Escherichia coli H299, version 2.01: 1152 reactions (part 2 of 6).

180. L-alanyl-L-glutamine diffusion extracellular to periplasm
   L-alanyl-L-glutamine [extracellular space] <-> L-alanyl-L-glutamine [periplasm]

181. L-alanyl-L-glutamine transport via ABC system, periplasmatic
   L-alanyl-L-glutamine [periplasm] + ATP [cytosol] + Water [cytosol] -> ADP [cytosol] + L-alanyl-L-glutamine [cytosol] + proton [cytosol] + hydrogenphosphate [cytosol]

182. L-alanyl-L-glutamate diffusion extracellular to periplasm
   L-alanyl-L-glutamate [extracellular space] <-> L-alanyl-L-glutamate [periplasm]

183. L-alanyl-L-glutamate transport via ABC system, periplasmatic
   L-alanyl-L-glutamate [periplasm] + ATP [cytosol] + Water [cytosol] -> ADP [cytosol] + L-alanyl-L-glutamate [cytosol] + proton [cytosol] + hydrogenphosphate [cytosol]

184. L-alanylglycine diffusion extracellular to periplasm
   L-alanylglycine [extracellular space] <-> L-alanylglycine [periplasm]

185. L-alanylglycine transport via ABC system, periplasmatic
   L-alanylglycine [periplasm] + ATP [cytosol] + Water [cytosol] -> ADP [cytosol] + L-alanylglycine [cytosol] + proton [cytosol] + hydrogenphosphate [cytosol]

186. L-alanyl-L-histidine diffusion extracellular to periplasm
   L-alanyl-L-histidine [extracellular space] <-> L-alanyl-L-histidine [periplasm]

187. L-alanyl-L-histidine transport via ABC system, periplasmatic
   L-alanyl-L-histidine [periplasm] + ATP [cytosol] + Water [cytosol] -> ADP [cytosol] + L-alanyl-L-histidine [cytosol] + proton [cytosol] + hydrogenphosphate [cytosol]

188. L-alanyl-L-leucine diffusion extracellular to periplasm
   L-alanyl-L-leucine [extracellular space] <-> L-alanyl-L-leucine [periplasm]

189. L-alanyl-L-leucine transport via ABC system, periplasmatic
   L-alanyl-L-leucine [periplasm] + ATP [cytosol] + Water [cytosol] -> ADP [cytosol] + L-alanyl-L-leucine [cytosol] + proton [cytosol] + hydrogenphosphate [cytosol]

190. L-alanyl-L-threonine diffusion extracellular to periplasm
   L-alanyl-L-threonine [extracellular space] <-> L-alanyl-L-threonine [periplasm]

191. L-alanyl-L-threonine transport via ABC system, periplasmatic
   L-alanyl-L-threonine [periplasm] + ATP [cytosol] + Water [cytosol] -> ADP [cytosol] + L-alanyl-L-threonine [cytosol] + proton [cytosol] + hydrogenphosphate [cytosol]

192. D-alanine diffusion extracellular to periplasm
   D-alanine [extracellular space] <-> D-alanine [periplasm]

193. D-Alanine Transport via Proton Symport, periplasmatic
   D-alanine [periplasm] + proton [periplasm] <-> D-alanine [cytosol] + proton [cytosol]

194. L-alanine diffusion extracellular to periplasm
   L-alanine [extracellular space] <-> L-alanine [periplasm]

195. Transport of Alanine via Pat4, periplasmatic
   L-alanine [periplasm] <-> L-alanine [cytosol]

196. L-alanine transport in via proton symport, periplasmatic
   L-alanine [periplasm] + proton [periplasm] -> L-alanine [cytosol] + proton [cytosol]

197. Allantoin diffusion extracellular to periplasm
   Allantoin [extracellular space] <-> Allantoin [periplasm]

198. Allatoin transport in via proton symport, periplasmatic
   Allantoin [periplasm] + proton [periplasm] <-> Allantoin [cytosol] + proton [cytosol]

199. 4-Hydroxyalprazolam Glucuronide diffusion extracellular to periplasm
   4-Hydroxyalprazolam Glucuronide [extracellular space] <-> 4-Hydroxyalprazolam Glucuronide [periplasm]

200. Glucuronate transport in via proton symport 4-Hydroxyalprazolam Glucuronide, periplasmatic
   4-Hydroxyalprazolam Glucuronide [periplasm] + proton [periplasm] -> 4-Hydroxyalprazolam Glucuronide [cytosol] + proton [cytosol]

201. beta-glucuronidase reaction product export 4-Hydroxyalprazolam, periplasmatic
   4-Hydroxyalprazolam [cytosol] -> 4-Hydroxyalprazolam [periplasm]

202. 4-Hydroxyalprazolam diffusion extracellular to periplasm
   4-Hydroxyalprazolam [extracellular space] <-> 4-Hydroxyalprazolam [periplasm]

203. Alpha-Hydroxyalprazolam Glucuronide diffusion extracellular to periplasm
   Alpha-Hydroxyalprazolam Glucuronide [extracellular space] <-> Alpha-Hydroxyalprazolam Glucuronide [periplasm]

204. Glucuronate transport in via proton symport Alpha-Hydroxyalprazolam Glucuronide, periplasmatic
   Alpha-Hydroxyalprazolam Glucuronide [periplasm] + proton [periplasm] -> Alpha-Hydroxyalprazolam Glucuronide [cytosol] + proton [cytosol]

205. beta-glucuronidase reaction product export Alpha-Hydroxyalprazolam, periplasmatic
   Alpha-Hydroxyalprazolam [cytosol] -> Alpha-Hydroxyalprazolam [periplasm]

206. Alpha-Hydroxyalprazolam diffusion extracellular to periplasm
   Alpha-Hydroxyalprazolam [extracellular space] <-> Alpha-Hydroxyalprazolam [periplasm]

207. Desmethylalfentanil Glucuronide (AM14 Glucuronide) diffusion extracellular to periplasm
   Desmethylalfentanil Glucuronide (AM14 Glucuronide) [extracellular space] <-> Desmethylalfentanil Glucuronide (AM14 Glucuronide) [periplasm]

208. Glucuronate transport in via proton symport Desmethylalfentanil Glucuronide (AM14 Glucuronide), periplasmatic
   Desmethylalfentanil Glucuronide (AM14 Glucuronide) [periplasm] + proton [periplasm] -> Desmethylalfentanil Glucuronide (AM14 Glucuronide) [cytosol] + proton [cytosol]

209. beta-glucuronidase reaction product export Desmethylalfentanil (AM14), periplasmatic
   Desmethylalfentanil (AM14) [cytosol] -> Desmethylalfentanil (AM14) [periplasm]

210. Desmethylalfentanil (AM14) diffusion extracellular to periplasm
   Desmethylalfentanil (AM14) [extracellular space] <-> Desmethylalfentanil (AM14) [periplasm]

211. beta-glucuronidase reaction product export AM1c (cyclosporine), periplasmatic
   AM1c (cyclosporine) [cytosol] -> AM1c (cyclosporine) [periplasm]

212. AM1c (cyclosporine) diffusion extracellular to periplasm
   AM1c (cyclosporine) [extracellular space] <-> AM1c (cyclosporine) [periplasm]

213. AM1c-glucuronide (cyclosporine) diffusion extracellular to periplasm
   AM1c-glucuronide (cyclosporine) [extracellular space] <-> AM1c-glucuronide (cyclosporine) [periplasm]

214. Glucuronate transport in via proton symport AM1c-glucuronide (cyclosporine), periplasmatic
   AM1c-glucuronide (cyclosporine) [periplasm] + proton [periplasm] -> AM1c-glucuronide (cyclosporine) [cytosol] + proton [cytosol]

215. N-(4-Hydroxyphenyl)Propanamide Glucuronide (AM5 Glucuronide) diffusion extracellular to periplasm
   N-(4-Hydroxyphenyl)Propanamide Glucuronide (AM5 Glucuronide) [extracellular space] <-> N-(4-Hydroxyphenyl)Propanamide Glucuronide (AM5 Glucuronide) [periplasm]

216. Glucuronate transport in via proton symport N-(4-Hydroxyphenyl)Propanamide Glucuronide (AM5 Glucuronide), periplasmatic
   N-(4-Hydroxyphenyl)Propanamide Glucuronide (AM5 Glucuronide) [periplasm] + proton [periplasm] -> N-(4-Hydroxyphenyl)Propanamide Glucuronide (AM5 Glucuronide) [cytosol] + proton [cytosol]

217. beta-glucuronidase reaction product export N-(4-Hydroxyphenyl)Propanamide (AM5), periplasmatic
   N-(4-Hydroxyphenyl)Propanamide (AM5) [cytosol] -> N-(4-Hydroxyphenyl)Propanamide (AM5) [periplasm]

218. N-(4-Hydroxyphenyl)Propanamide (AM5) diffusion extracellular to periplasm
   N-(4-Hydroxyphenyl)Propanamide (AM5) [extracellular space] <-> N-(4-Hydroxyphenyl)Propanamide (AM5) [periplasm]

219. Desmethylnoralfentanil Glucuronide (AM6 Glucuronide) diffusion extracellular to periplasm
   Desmethylnoralfentanil Glucuronide (AM6 Glucuronide) [extracellular space] <-> Desmethylnoralfentanil Glucuronide (AM6 Glucuronide) [periplasm]

220. Glucuronate transport in via proton symport Desmethylnoralfentanil Glucuronide (AM6 Glucuronide), periplasmatic
   Desmethylnoralfentanil Glucuronide (AM6 Glucuronide) [periplasm] + proton [periplasm] -> Desmethylnoralfentanil Glucuronide (AM6 Glucuronide) [cytosol] + proton [cytosol]

221. beta-glucuronidase reaction product export Desmethylnoralfentanil (AM6), periplasmatic
   Desmethylnoralfentanil (AM6) [cytosol] -> Desmethylnoralfentanil (AM6) [periplasm]

222. Desmethylnoralfentanil (AM6) diffusion extracellular to periplasm
   Desmethylnoralfentanil (AM6) [extracellular space] <-> Desmethylnoralfentanil (AM6) [periplasm]

223. Carboxylamiodarone Glucuronide (M19) diffusion extracellular to periplasm
   Carboxylamiodarone Glucuronide (M19) [extracellular space] <-> Carboxylamiodarone Glucuronide (M19) [periplasm]

224. Glucuronate transport in via proton symport Carboxylamiodarone Glucuronide (M19), periplasmatic
   Carboxylamiodarone Glucuronide (M19) [periplasm] + proton [periplasm] -> Carboxylamiodarone Glucuronide (M19) [cytosol] + proton [cytosol]

225. beta-glucuronidase reaction product export Carboxylamiodarone (M12), periplasmatic
   Carboxylamiodarone (M12) [cytosol] -> Carboxylamiodarone (M12) [periplasm]

226. Carboxylamiodarone (M12) diffusion extracellular to periplasm
   Carboxylamiodarone (M12) [extracellular space] <-> Carboxylamiodarone (M12) [periplasm]

227. Amiodarone Glucuronide (M16) diffusion extracellular to periplasm
   Amiodarone Glucuronide (M16) [extracellular space] <-> Amiodarone Glucuronide (M16) [periplasm]

228. Glucuronate transport in via proton symport Amiodarone Glucuronide (M16), periplasmatic
   Amiodarone Glucuronide (M16) [periplasm] + proton [periplasm] -> Amiodarone Glucuronide (M16) [cytosol] + proton [cytosol]

229. beta-glucuronidase reaction product export Amiodarone, periplasmatic
   Amiodarone [cytosol] -> Amiodarone [periplasm]

230. Amiodarone diffusion extracellular to periplasm
   Amiodarone [extracellular space] <-> Amiodarone [periplasm]

231. Amantadine M6 Glucuronide diffusion extracellular to periplasm
   Amantadine M6 Glucuronide [extracellular space] <-> Amantadine M6 Glucuronide [periplasm]

232. Glucuronate transport in via proton symport Amantadine M6 Glucuronide, periplasmatic
   Amantadine M6 Glucuronide [periplasm] + proton [periplasm] -> Amantadine M6 Glucuronide [cytosol] + proton [cytosol]

233. beta-glucuronidase reaction product export Oxidation Product Of M3 M6, periplasmatic
   Oxidation Product Of M3 M6 [cytosol] -> Oxidation Product Of M3 M6 [periplasm]

234. Oxidation Product Of M3 M6 diffusion extracellular to periplasm
   Oxidation Product Of M3 M6 [extracellular space] <-> Oxidation Product Of M3 M6 [periplasm]

235. 4-Aminobenzoylglycine Glucuronide diffusion extracellular to periplasm
   4-Aminobenzoylglycine Glucuronide [extracellular space] <-> 4-Aminobenzoylglycine Glucuronide [periplasm]

236. Glucuronate transport in via proton symport 4-Aminobenzoylglycine Glucuronide, periplasmatic
   4-Aminobenzoylglycine Glucuronide [periplasm] + proton [periplasm] -> 4-Aminobenzoylglycine Glucuronide [cytosol] + proton [cytosol]

237. beta-glucuronidase reaction product export 4-Aminobenzoylglycine, periplasmatic
   4-Aminobenzoylglycine [cytosol] -> 4-Aminobenzoylglycine [periplasm]

238. 4-Aminobenzoylglycine diffusion extracellular to periplasm
   4-Aminobenzoylglycine [extracellular space] <-> 4-Aminobenzoylglycine [periplasm]

239. L-arabinose diffusion extracellular to periplasm
   L-arabinose [extracellular space] <-> L-arabinose [periplasm]

240. L-arabinose transport via ABC system, periplasmatic, EC 3.6.3.17
   L-arabinose [periplasm] + ATP [cytosol] + Water [cytosol] -> ADP [cytosol] + L-arabinose [cytosol] + proton [cytosol] + hydrogenphosphate [cytosol]

241. Arbutin diffusion extracellular to periplasm
   Arbutin [extracellular space] <-> Arbutin [periplasm]

242. arbutin transport via PEP:Pyr PTS, periplasmatic
   Arbutin [periplasm] + Phosphoenolpyruvate [cytosol] -> Arbutin 6-phosphate [cytosol] + Pyruvate [cytosol]

243. L-arginine diffusion extracellular to periplasm
   L-arginine [extracellular space] <-> L-arginine [periplasm]

244. Y+Lat2 Utilized Transport, periplasmatic
   L-arginine [periplasm] + Ornithine [cytosol] <-> L-arginine [cytosol] + Ornithine [periplasm]

245. ornithine transport via ABC system, periplasmatic, EC 3.6.3.21
   ATP [cytosol] + Water [cytosol] + Ornithine [periplasm] -> ADP [cytosol] + proton [cytosol] + Ornithine [cytosol] + hydrogenphosphate [cytosol]

246. putrescine/ornithine antiporter, periplasmatic
   Ornithine [cytosol] + Putrescine [periplasm] <-> Ornithine [periplasm] + Putrescine [cytosol]

247. Ornithine diffusion extracellular to periplasm
   Ornithine [extracellular space] <-> Ornithine [periplasm]

248. putrescine excretion (cytosol to extracellular), periplasmatic
   Putrescine [cytosol] -> Putrescine [periplasm]

249. Putrescine-ABC transport, periplasmatic, EC 3.6.3.31
   ATP [cytosol] + Water [cytosol] + Putrescine [periplasm] -> ADP [cytosol] + proton [cytosol] + hydrogenphosphate [cytosol] + Putrescine [cytosol]

250. putrescine transport in via proton symport, periplasmatic
   proton [periplasm] + Putrescine [periplasm] -> proton [cytosol] + Putrescine [cytosol]

251. Putrescine diffusion extracellular to periplasm
   Putrescine [extracellular space] <-> Putrescine [periplasm]

252. L-asparagine diffusion extracellular to periplasm
   L-asparagine [extracellular space] <-> L-asparagine [periplasm]

253. L-asparagine reversible transport via proton symport, periplasmatic
   L-asparagine [periplasm] + proton [periplasm] <-> L-asparagine [cytosol] + proton [cytosol]

254. arsenite diffusion extracellular to periplasm
   arsenite [extracellular space] <-> arsenite [periplasm]

255. arsenite transport via diffusion, periplasmatic
   arsenite [periplasm] <-> arsenite [cytosol]

256. arsenate diffusion extracellular to periplasm
   arsenate [extracellular space] <-> arsenate [periplasm]

257. Arsenate transport via permease, periplasmatic
   arsenate [periplasm] <-> arsenate [cytosol]

258. L-aspartate diffusion extracellular to periplasm
   L-aspartate [extracellular space] <-> L-aspartate [periplasm]

259. L-aspartate transport via ABC system, periplasmatic, EC 3.6.3.21
   L-aspartate [periplasm] + ATP [cytosol] + Water [cytosol] -> ADP [cytosol] + L-aspartate [cytosol] + proton [cytosol] + hydrogenphosphate [cytosol]

260. Aspartate transport via proton symport (2 H) irreversible, periplasmatic
   L-aspartate [periplasm] + 2 proton [periplasm] -> L-aspartate [cytosol] + 2 proton [cytosol]

261. L-asparate transport via proton symport (3 H), periplasmatic
   L-aspartate [periplasm] + 3 proton [periplasm] -> L-aspartate [cytosol] + 3 proton [cytosol]

262. beta-glucuronidase reaction product export atorvastatin-acid, periplasmatic
   atorvastatin-acid [cytosol] -> atorvastatin-acid [periplasm]

263. atorvastatin-acid diffusion extracellular to periplasm
   atorvastatin-acid [extracellular space] <-> atorvastatin-acid [periplasm]

264. atorvastatin-acyl-glucuronide / G2 diffusion extracellular to periplasm
   atorvastatin-acyl-glucuronide / G2 [extracellular space] <-> atorvastatin-acyl-glucuronide / G2 [periplasm]

265. Glucuronate transport in via proton symport atorvastatin-acyl-glucuronide / G2, periplasmatic
   atorvastatin-acyl-glucuronide / G2 [periplasm] + proton [periplasm] -> atorvastatin-acyl-glucuronide / G2 [cytosol] + proton [cytosol]

266. atorvastatin-ether-glucuronide -G1 diffusion extracellular to periplasm
   atorvastatin-ether-glucuronide -G1 [extracellular space] <-> atorvastatin-ether-glucuronide -G1 [periplasm]

267. Glucuronate transport in via proton symport atorvastatin-ether-glucuronide -G1, periplasmatic
   atorvastatin-ether-glucuronide -G1 [periplasm] + proton [periplasm] -> atorvastatin-ether-glucuronide -G1 [cytosol] + proton [cytosol]

268. atorvastatin-lactone-ether-glucuronide / G3 diffusion extracellular to periplasm
   atorvastatin-lactone-ether-glucuronide / G3 [extracellular space] <-> atorvastatin-lactone-ether-glucuronide / G3 [periplasm]

269. Glucuronate transport in via proton symport atorvastatin-lactone-ether-glucuronide / G3, periplasmatic
   atorvastatin-lactone-ether-glucuronide / G3 [periplasm] + proton [periplasm] -> atorvastatin-lactone-ether-glucuronide / G3 [cytosol] + proton [cytosol]

270. beta-glucuronidase reaction product export atorvastatin-lactone, periplasmatic
   atorvastatin-lactone [cytosol] -> atorvastatin-lactone [periplasm]

271. atorvastatin-lactone diffusion extracellular to periplasm
   atorvastatin-lactone [extracellular space] <-> atorvastatin-lactone [periplasm]

272. Bis-(P-Hydroxy-Phenyl)-Pyridyl-2-Methane Glucuronide diffusion extracellular to periplasm
   Bis-(P-Hydroxy-Phenyl)-Pyridyl-2-Methane Glucuronide [extracellular space] <-> Bis-(P-Hydroxy-Phenyl)-Pyridyl-2-Methane Glucuronide [periplasm]

273. Glucuronate transport in via proton symport Bis-(P-Hydroxy-Phenyl)-Pyridyl-2-Methane Glucuronide, periplasmatic
   Bis-(P-Hydroxy-Phenyl)-Pyridyl-2-Methane Glucuronide [periplasm] + proton [periplasm] -> Bis-(P-Hydroxy-Phenyl)-Pyridyl-2-Methane Glucuronide [cytosol] + proton [cytosol]

274. beta-glucuronidase reaction product export (Bis-(P-Hydroxyphenyl)-Pyridyl-2-Methane, periplasmatic
   (Bis-(P-Hydroxyphenyl)-Pyridyl-2-Methane [cytosol] -> (Bis-(P-Hydroxyphenyl)-Pyridyl-2-Methane [periplasm]

275. (Bis-(P-Hydroxyphenyl)-Pyridyl-2-Methane diffusion extracellular to periplasm
   (Bis-(P-Hydroxyphenyl)-Pyridyl-2-Methane [extracellular space] <-> (Bis-(P-Hydroxyphenyl)-Pyridyl-2-Methane [periplasm]

276. beta-glucuronidase reaction product export BILR 355, periplasmatic
   BILR 355 [cytosol] -> BILR 355 [periplasm]

277. BILR 355 diffusion extracellular to periplasm
   BILR 355 [extracellular space] <-> BILR 355 [periplasm]

278. BILR M10 diffusion extracellular to periplasm
   BILR M10 [extracellular space] <-> BILR M10 [periplasm]

279. Glucuronate transport in via proton symport BILR M10, periplasmatic
   BILR M10 [periplasm] + proton [periplasm] -> BILR M10 [cytosol] + proton [cytosol]

280. BILR M12 diffusion extracellular to periplasm
   BILR M12 [extracellular space] <-> BILR M12 [periplasm]

281. Glucuronate transport in via proton symport BILR M12, periplasmatic
   BILR M12 [periplasm] + proton [periplasm] -> BILR M12 [cytosol] + proton [cytosol]

282. beta-glucuronidase reaction product export BILR M14, periplasmatic
   BILR M14 [cytosol] -> BILR M14 [periplasm]

283. BILR M14 diffusion extracellular to periplasm
   BILR M14 [extracellular space] <-> BILR M14 [periplasm]

284. BILR M15 diffusion extracellular to periplasm
   BILR M15 [extracellular space] <-> BILR M15 [periplasm]

285. Glucuronate transport in via proton symport BILR M15, periplasmatic
   BILR M15 [periplasm] + proton [periplasm] -> BILR M15 [cytosol] + proton [cytosol]

286. BILR M16 diffusion extracellular to periplasm
   BILR M16 [extracellular space] <-> BILR M16 [periplasm]

287. Glucuronate transport in via proton symport BILR M16, periplasmatic
   BILR M16 [periplasm] + proton [periplasm] -> BILR M16 [cytosol] + proton [cytosol]

288. beta-glucuronidase reaction product export BILR M7, periplasmatic
   BILR M7 [cytosol] -> BILR M7 [periplasm]

289. BILR M7 diffusion extracellular to periplasm
   BILR M7 [extracellular space] <-> BILR M7 [periplasm]

290. Bosentan Glucuronide diffusion extracellular to periplasm
   Bosentan Glucuronide [extracellular space] <-> Bosentan Glucuronide [periplasm]

291. Glucuronate transport in via proton symport Bosentan Glucuronide, periplasmatic
   Bosentan Glucuronide [periplasm] + proton [periplasm] -> Bosentan Glucuronide [cytosol] + proton [cytosol]

292. beta-glucuronidase reaction product export Bosentan, periplasmatic
   Bosentan [cytosol] -> Bosentan [periplasm]

293. Bosentan diffusion extracellular to periplasm
   Bosentan [extracellular space] <-> Bosentan [periplasm]

294. Biotin diffusion extracellular to periplasm
   Biotin [extracellular space] <-> Biotin [periplasm]

295. Biotin uptake via permease (reversible), periplasmatic
   Biotin [periplasm] <-> Biotin [cytosol]

296. butanesulfonate diffusion extracellular to periplasm
   butanesulfonate [extracellular space] <-> butanesulfonate [periplasm]

297. butanesulfonate transport via ABC system, periplasmatic
   ATP [cytosol] + butanesulfonate [periplasm] + Water [cytosol] -> ADP [cytosol] + butanesulfonate [cytosol] + proton [cytosol] + hydrogenphosphate [cytosol]

298. butyrate diffusion extracellular to periplasm
   Butyrate [extracellular space] <-> Butyrate [periplasm]

299. Butyrate Transport via Proton Symport, Reversible, periplasmatic
   Butyrate [periplasm] + proton [periplasm] <-> Butyrate [cytosol] + proton [cytosol]

300. Benzamide transport via proton symport, periplasm
   Benzamide [periplasm] + proton [periplasm] <-> Benzamide [cytosol] + proton [cytosol]

301. Benzoic Acid Glucuronide diffusion extracellular to periplasm
   Benzoic Acid Glucuronide [extracellular space] <-> Benzoic Acid Glucuronide [periplasm]

302. Glucuronate transport in via proton symport Benzoic Acid Glucuronide, periplasmatic
   Benzoic Acid Glucuronide [periplasm] + proton [periplasm] -> Benzoic Acid Glucuronide [cytosol] + proton [cytosol]

303. beta-glucuronidase reaction product export Benzoate, periplasmatic
   benzoate [cytosol] -> benzoate [periplasm]

304. benzoate diffusion extracellular to periplasm
   benzoate [extracellular space] <-> benzoate [periplasm]

305. chenodeoxycholate diffusion extracellular to periplasm
   chenodeoxycholate [extracellular space] <-> chenodeoxycholate [periplasm]

306. Bile acid transport, chenodeoxycholate, periplasmatic
   chenodeoxycholate [periplasm] + proton [periplasm] <-> chenodeoxycholate [cytosol] + proton [cytosol]

307. calcium(2+) diffusion extracellular to periplasm, EC 3.6.3.8
   calcium(2+) [extracellular space] <-> calcium(2+) [periplasm]

308. Calcium transport via proton antiport, irreversible, periplasmatic
   calcium(2+) [periplasm] + proton [cytosol] -> calcium(2+) [cytosol] + proton [periplasm]

309. S-carboxy ibuprofen glucuronide diffusion extracellular to periplasm
   S-carboxy ibuprofen glucuronide [extracellular space] <-> S-carboxy ibuprofen glucuronide [periplasm]

310. Glucuronate transport in via proton symport (in),S-carboxy ibuprofen glucuronide, periplasmatic
   S-carboxy ibuprofen glucuronide [periplasm] + proton [periplasm] -> S-carboxy ibuprofen glucuronide [cytosol] + proton [cytosol]

311. beta-glucuronidase reaction product export,S-carboxy ibuprofen, periplasmatic
   S-carboxy ibuprofen [cytosol] -> S-carboxy ibuprofen [periplasm]

312. S-carboxy ibuprofen diffusion extracellular to periplasm
   S-carboxy ibuprofen [extracellular space] <-> S-carboxy ibuprofen [periplasm]

313. Cob(I)alamin diffusion extracellular to periplasm
   Cob(I)alamin [extracellular space] <-> Cob(I)alamin [periplasm]

314. Cob(1)alamin transport via ABC system, periplasmatic, EC 3.6.3.33
   ATP [cytosol] + Cob(I)alamin [periplasm] + Water [cytosol] -> ADP [cytosol] + Cob(I)alamin [cytosol] + proton [cytosol] + hydrogenphosphate [cytosol]

315. Cobalamin secretion, periplasmatic
   Cob(I)alamin [cytosol] -> Cob(I)alamin [periplasm]

316. Cob(II)alamin diffusion extracellular to periplasm
   Cob(II)alamin [extracellular space] <-> Cob(II)alamin [periplasm]

317. Cob(II)alamin transport via ABC system, periplasmatic
   ATP [cytosol] + Cob(II)alamin [periplasm] + Water [cytosol] -> ADP [cytosol] + Cob(II)alamin [cytosol] + proton [cytosol] + hydrogenphosphate [cytosol]

318. Carbamazepine Glucuronide diffusion extracellular to periplasm
   Carbamazepine Glucuronide [extracellular space] <-> Carbamazepine Glucuronide [periplasm]

319. Glucuronate transport in via proton symport Carbamazepine Glucuronide, periplasmatic
   Carbamazepine Glucuronide [periplasm] + proton [periplasm] -> Carbamazepine Glucuronide [cytosol] + proton [cytosol]

320. beta-glucuronidase reaction product export Carbamazepine, periplasmatic
   Carbamazepine [cytosol] -> Carbamazepine [periplasm]

321. Carbamazepine diffusion extracellular to periplasm
   Carbamazepine [extracellular space] <-> Carbamazepine [periplasm]

322. cadmium transport out via ABC system, periplasmatic
   ATP [cytosol] + Cadmium [cytosol] + Water [cytosol] -> ADP [cytosol] + Cadmium [periplasm] + proton [cytosol] + hydrogenphosphate [cytosol]

323. Cadmium diffusion extracellular to periplasm
   Cadmium [extracellular space] <-> Cadmium [periplasm]

324. CD6168 Glucuronide diffusion extracellular to periplasm
   CD6168 Glucuronide [extracellular space] <-> CD6168 Glucuronide [periplasm]

325. Glucuronate transport in via proton symport CD6168 Glucuronide, periplasmatic
   CD6168 Glucuronide [periplasm] + proton [periplasm] -> CD6168 Glucuronide [cytosol] + proton [cytosol]

326. beta-glucuronidase reaction product export CD6168, periplasmatic
   CD6168 [cytosol] -> CD6168 [periplasm]

327. CD6168 diffusion extracellular to periplasm
   CD6168 [extracellular space] <-> CD6168 [periplasm]

328. L-cysteinylglycine diffusion extracellular to periplasm
   L-cysteinylglycine [extracellular space] <-> L-cysteinylglycine [periplasm]

329. L-cysteinylglycine transport via ABC system, periplasmatic
   ATP [cytosol] + L-cysteinylglycine [periplasm] + Water [cytosol] -> ADP [cytosol] + L-cysteinylglycine [cytosol] + proton [cytosol] + hydrogenphosphate [cytosol]

330. Chloramphenicol 3-Glucuronide diffusion extracellular to periplasm
   Chloramphenicol 3-Glucuronide [extracellular space] <-> Chloramphenicol 3-Glucuronide [periplasm]

331. Glucuronate transport in via proton symport Chloramphenicol 3-Glucuronide, periplasmatic
   Chloramphenicol 3-Glucuronide [periplasm] + proton [periplasm] -> Chloramphenicol 3-Glucuronide [cytosol] + proton [cytosol]

332. beta-glucuronidase reaction product export Chloramphenicol, periplasmatic
   Chloramphenicol [cytosol] -> Chloramphenicol [periplasm]

333. Chloramphenicol diffusion extracellular to periplasm
   Chloramphenicol [extracellular space] <-> Chloramphenicol [periplasm]

334. Cholate diffusion extracellular to periplasm
   Cholate [extracellular space] <-> Cholate [periplasm]

335. Bile acid transport, cholate, periplasmatic
   Cholate [periplasm] + proton [periplasm] <-> Cholate [cytosol] + proton [cytosol]

336. Choline diffusion extracellular to periplasm
   Choline [extracellular space] <-> Choline [periplasm]

337. choline transport via proton symport, reversible, periplasmatic
   Choline [periplasm] + proton [periplasm] <-> Choline [cytosol] + proton [cytosol]

338. Citrate diffusion extracellular to periplasm
   Citrate [extracellular space] <-> Citrate [periplasm]

339. Citrate transport via succinate antiport, periplasmatic
   Citrate [periplasm] + Succinate [cytosol] <-> Citrate [cytosol] + Succinate [periplasm]

340. succinate transport via proton symport (2 H), periplasmatic
   2 proton [periplasm] + Succinate [periplasm] -> 2 proton [cytosol] + Succinate [cytosol]

341. Succinate transport via diffusion, periplasmatic
   Succinate [cytosol] <-> Succinate [periplasm]

342. Succintate transport via proton symport (3 H), periplasmatic
   3 proton [periplasm] + Succinate [periplasm] -> 3 proton [cytosol] + Succinate [cytosol]

343. Succinate diffusion extracellular to periplasm
   Succinate [extracellular space] <-> Succinate [periplasm]

344. iron (III) dicitrate transport via ABC system, periplasmatic
   ATP [cytosol] + 2 Citrate [periplasm] + Fe3+ [periplasm] + Water [cytosol] -> ADP [cytosol] + 2 Citrate [cytosol] + Fe3+ [cytosol] + proton [cytosol] + hydrogenphosphate [cytosol]

345. Carboxycelecoxib Glucuronide diffusion extracellular to periplasm
   Carboxycelecoxib Glucuronide [extracellular space] <-> Carboxycelecoxib Glucuronide [periplasm]

346. Glucuronate transport in via proton symport Carboxycelecoxib Glucuronide, periplasmatic
   Carboxycelecoxib Glucuronide [periplasm] + proton [periplasm] -> Carboxycelecoxib Glucuronide [cytosol] + proton [cytosol]

347. beta-glucuronidase reaction product export Carboxycelecoxib, periplasmatic
   Carboxycelecoxib [cytosol] -> Carboxycelecoxib [periplasm]

348. Carboxycelecoxib diffusion extracellular to periplasm
   Carboxycelecoxib [extracellular space] <-> Carboxycelecoxib [periplasm]

349. Celecoxib Glucuronide diffusion extracellular to periplasm
   Celecoxib Glucuronide [extracellular space] <-> Celecoxib Glucuronide [periplasm]

350. Glucuronate transport in via proton symport Celecoxib Glucuronide, periplasmatic
   Celecoxib Glucuronide [periplasm] + proton [periplasm] -> Celecoxib Glucuronide [cytosol] + proton [cytosol]

351. beta-glucuronidase reaction product export Celecoxib, periplasmatic
   Celecoxib [cytosol] -> Celecoxib [periplasm]

352. Celecoxib diffusion extracellular to periplasm
   Celecoxib [extracellular space] <-> Celecoxib [periplasm]

353. beta-glucuronidase reaction product export Clopidogrel Carboxylic Acid, periplasmatic
   Clopidogrel Carboxylic Acid [cytosol] -> Clopidogrel Carboxylic Acid [periplasm]

354. Clopidogrel Carboxylic Acid diffusion extracellular to periplasm
   Clopidogrel Carboxylic Acid [extracellular space] <-> Clopidogrel Carboxylic Acid [periplasm]

355. Clopidogrel Acyl-Beta-D-Glucuronide diffusion extracellular to periplasm
   Clopidogrel Acyl-Beta-D-Glucuronide [extracellular space] <-> Clopidogrel Acyl-Beta-D-Glucuronide [periplasm]

356. Glucuronate transport in via proton symport Clopidogrel Acyl-Beta-D-Glucuronide, periplasmatic
   Clopidogrel Acyl-Beta-D-Glucuronide [periplasm] + proton [periplasm] -> Clopidogrel Acyl-Beta-D-Glucuronide [cytosol] + proton [cytosol]

357. Chloride diffusion extracellular to periplasm
   Chloride [extracellular space] <-> Chloride [periplasm]

358. Major Facilitator(MFS) TCDB:2.A.1.14.6, periplasmatic
   Chloride [periplasm] <-> Chloride [cytosol]

359. carbon dioxide diffusion extracellular to periplasm
   Carbon dioxide [extracellular space] <-> Carbon dioxide [periplasm]

360. CO2 Transporter via Diffusion, periplasmatic
   Carbon dioxide [periplasm] <-> Carbon dioxide [cytosol]

361. Co2+ diffusion extracellular to periplasm
   Co2+ [extracellular space] <-> Co2+ [periplasm]

362. cobalt transport in/out via permease (no H+), periplasmatic
   Co2+ [cytosol] <-> Co2+ [periplasm]

363. L-Carnitine diffusion extracellular to periplasm
   L-Carnitine [extracellular space] <-> L-Carnitine [periplasm]

364. Carnitine/butyrobetaine antiporter, periplasmatic
   L-Carnitine [periplasm] + gamma-butyrobetaine [cytosol] <-> L-Carnitine [cytosol] + gamma-butyrobetaine [periplasm]

365. gamma-butyrobetaine diffusion extracellular to periplasm
   gamma-butyrobetaine [extracellular space] <-> gamma-butyrobetaine [periplasm]

366. beta-glucuronidase reaction product export cerivastatin-M1, periplasmatic
   cerivastatin-M1 [cytosol] -> cerivastatin-M1 [periplasm]

367. cerivastatin-M1 diffusion extracellular to periplasm
   cerivastatin-M1 [extracellular space] <-> cerivastatin-M1 [periplasm]

368. beta-glucuronidase reaction product export cerivastatin-M23, periplasmatic
   cerivastatin-M23 [cytosol] -> cerivastatin-M23 [periplasm]

369. cerivastatin-M23 diffusion extracellular to periplasm
   cerivastatin-M23 [extracellular space] <-> cerivastatin-M23 [periplasm]

370. cytosine diffusion extracellular to periplasm
   cytosine [extracellular space] <-> cytosine [periplasm]

371. cytosine transport in via proton symport, periplasmatic
   cytosine [periplasm] + proton [periplasm] -> cytosine [cytosol] + proton [cytosol]

372. crotonobetaine diffusion extracellular to periplasm
   crotonobetaine [extracellular space] <-> crotonobetaine [periplasm]

373. Crotonobetaine transport, periplasmatic
   crotonobetaine [cytosol] -> crotonobetaine [periplasm]

374. Cu2+ diffusion extracellular to periplasm
   Cu2+ [extracellular space] <-> Cu2+ [periplasm]

375. Copper transport via ABC system, periplasmatic
   ATP [cytosol] + Cu2+ [periplasm] + Water [cytosol] -> ADP [cytosol] + Cu2+ [cytosol] + proton [cytosol] + hydrogenphosphate [cytosol]

376. Copper export via ATPase, periplasmatic
   ATP [cytosol] + Cu2+ [cytosol] + Water [cytosol] -> ADP [cytosol] + Cu2+ [periplasm] + proton [cytosol] + hydrogenphosphate [cytosol]

377. cerivastatin-M1-glucuronide diffusion extracellular to periplasm
   cerivastatin-M1-glucuronide [extracellular space] <-> cerivastatin-M1-glucuronide [periplasm]

Subsystem: Transport, periplasmatic